One subsystem of Generated from BioCyc Pathway/Genome Database (AgileBioFoundry/synelcyc), a genome-scale metabolic model of an organism or community that the file does not name: 4 reactions and 4 genes.

- ATP + UMP → ADP + UDP in the CCO-CYTOSOL. ATP:nucleoside-phosphate phosphotransferase (EC 2.7.4.14, 2.7.4.22), encoded by (SYNPCC7942_1151) or (SYNPCC7942_0506).
- UDP + ATP → UTP + ADP in the CCO-CYTOSOL. ATP:nucleoside-diphosphate phosphatransferase (EC 2.7.4.6), encoded by SYNPCC7942_2497.
- ATP + UTP + L-glutamine + H2O → 2 H+ + ADP + phosphate + CTP + L-glutamate in the CCO-CYTOSOL. UTP:ammonia ligase(ADP-forming) (EC 6.3.4.2), encoded by SYNPCC7942_1954.
- ATP + UTP + ammonium → ADP + phosphate + CTP + 2 H+ in the CCO-CYTOSOL. UTP:ammonia ligase(ADP-forming), encoded by SYNPCC7942_1954.

Genes: SYNPCC7942_1151, SYNPCC7942_0506, SYNPCC7942_1954, SYNPCC7942_2497

Subsystem: PWY-7176, PWY0-162, PWY-7208